Ubiquinone and other terpenoid-quinone biosynthesis in Levilactobacillus koreensis
Subsystem of KBase model GCF_001050435.1, a genome-scale metabolic model of Levilactobacillus koreensis. It holds 12 reactions and 2 genes.
The model file names no subsystems; reactions are grouped by the subsystem or pathway that their identifiers have in BiGG, VMH, KEGG or MetaCyc, so a group may be only a fragment of its pathway.

1. L-Tyrosine:2-oxoglutarate aminotransferase (rxn00527_c0), EC 2.6.1.1, 2.6.1.5, 2.6.1.57
   2-Oxoglutarate + L-Tyrosine <-> L-Glutamate + p-hydroxyphenylpyruvate  (cytosol)
   Genes: ABN16_RS00255 and ABN16_RS12960

2. S-adenosyl-L-methionine:3-(all-trans-octaprenyl)benzene-1,2-diol 2-O-methyltransferase (rxn03395_c0), EC 2.1.1.222
   S-Adenosyl-L-methionine + 2-Octaprenyl-6-hydroxyphenol -> S-Adenosyl-homocysteine + H+ + 2-Octaprenyl-6-methoxyphenol  (cytosol)

3. (1R,6R)-6-hydroxy-2-succinylcyclohexa-2,4-diene-1-carboxylate hydrolyase (2-succinylbenzoate-forming) (rxn02832_c0), EC 4.2.1.113
   SHCHC -> H2O + Succinylbenzoate  (cytosol)

4. O-Succinylbenzoate:CoA ligase (AMP-forming) (rxn02831_c0), EC 6.2.1.26
   ATP + CoA + Succinylbenzoate -> PPi + AMP + H+ + Succinylbenzoyl-CoA  (cytosol)

5. O-Succinylbenzoyl-CoA 1,4-dihydroxy-2-naphthoate-lyase (rxn02898_c0), EC 4.1.3.36
   Succinylbenzoyl-CoA -> CoA + 1-4-Dihydroxy-2-naphthoate  (cytosol)

6. Chorismate hydroxymutase (rxn01258_c0), EC 5.4.4.2, 5.4.99.6
   Chorismate -> Isochorismate  (cytosol)

7. 4-Hydroxyphenylpyruvate:oxygen oxidoreductase (hydroxylating,decarboxylating) (rxn01827_c0), EC 1.13.11.27
   CO2 + Homogentisate -> O2 + p-hydroxyphenylpyruvate  (cytosol)

8. all-trans-octaprenyl-diphosphate:4-hydroxybenzoate 3-octaprenyltransferase (rxn03893_c0), EC 2.5.1.-, 2.5.1.39
   4-Hydroxybenzoate + Farnesylfarnesylgeraniol -> PPi + H+ + 3-Octaprenyl-4-hydroxybenzoate  (cytosol)

9. 3-octaprenyl-4-hydroxybenzoate carboxy-lyase (rxn03393_c0), EC 4.1.1.-
   H+ + 3-Octaprenyl-4-hydroxybenzoate -> CO2 + 2-Octaprenylphenol  (cytosol)

10. rxn03397_c0, EC 2.1.1.201
   S-Adenosyl-L-methionine + 2-Octaprenyl-6-methoxy-1,4-benzoquinone -> S-Adenosyl-homocysteine + H+ + 2-Octaprenyl-3-methyl-6-methoxy-1,4-benzoquinone  (cytosol)

11. 2-Octaprenyl-3-methyl-6-methoxy-1,4-benzoquinone ,NADPH2:oxygen oxidoreductase (rxn04139_c0), EC 1.14.13.-
   NADPH + O2 + H+ + 2-Octaprenyl-3-methyl-6-methoxy-1,4-benzoquinone -> H2O + NADP + 2-Octaprenyl-3-methyl-5-hydroxy-6-methoxy-1,4-benzoquinone  (cytosol)

12. 3-demethylubiquinone-9 3-o-methyltransferase (rxn11946_c0), EC 2.1.1.64
   S-Adenosyl-L-methionine + 2-Octaprenyl-3-methyl-5-hydroxy-6-methoxy-1,4-benzoquinone -> S-Adenosyl-homocysteine + H+ + Ubiquinone-8  (cytosol)

Genes: ABN16_RS00255, ABN16_RS12960